Pyrimidine metabolism in Lactococcus lactis subsp. lactis (strain IL1403)
Subsystem of Path2Models BMID000000140857, a genome-scale metabolic model of Lactococcus lactis subsp. lactis (strain IL1403). It holds 58 reactions and 46 genes.
The model assigns no subsystems; reactions are grouped by the KEGG pathway of their KEGG reaction, so a group may be only a fragment of its pathway. Arrows are two-way because the pipeline did not curate directions.

reaction | equation | compartment | EC | gene rule | PMID
MNXR56029_i: ATP:UMP phosphotransferase | UDP + ADP <-> ATP + UMP(2-) | intracellular | 2.7.4.14, 2.7.4.22, 2.7.4.25, 2.7.4.4 | L70624 or L143791 | -
MNXR56037_i: UMP:diphosphate phospho-alpha-D-ribosyltransferase | uracil + 5-phosphoribosyl diphosphate <-> diphosphate(3-) + UMP(2-) | intracellular | 2.4.2.9 | L0227 or L175538 | -
MNXR55810_i: Orotidine-5'-phosphate:diphosphate phospho-alpha-D-ribosyl-transferase | orotate + 5-phosphoribosyl diphosphate <-> diphosphate(3-) + orotidine 5'-phosphate(3-) | intracellular | 2.4.2.10 | L80411 | -
MNXR3967_i: orotidine-5'-phosphate carboxy-lyase (UMP-forming) | H(+) + orotidine 5'-phosphate(3-) <-> CO(2) + UMP(2-) | intracellular | 4.1.1.23 | L181692 | -
MNXR5306_i: ATP:uridine 5'-phosphotransferase | H(+) + ADP + UMP(2-) <-> uridine + ATP | intracellular | 2.7.1.48 | L108994 | -
MNXR59210_i: UTP:uridine 5'-phosphotransferase | 2 H(+) + UDP + UMP(2-) <-> UTP (3-) + uridine | intracellular | 2.7.1.48 | L108994 | -
MNXR56043_i: GTP:uridine 5'-phosphotransferase | H(+) + uridine + GTP <-> H(+) + GDP(2-) + UMP(2-) | intracellular | 2.7.1.48 | L108994 | -
MNXR55181_i: GTP:cytidine 5'-phosphotransferase | H(+) + cytidine + GTP <-> H(+) + GDP(2-) + CMP | intracellular | 2.7.1.-, 2.7.1.48 | L108994 | -
MNXR56044_i: ITP:uridine 5'-phosphotransferase | 2 H(+) + UMP(2-) + IDP <-> uridine + ITP(3-) | intracellular | 2.7.1.48 | L108994 | -
MNXR59209_i: ITP:cytidine 5'-phosphotransferase | 2 H(+) + CMP + IDP <-> cytidine + ITP(3-) | intracellular | 2.7.1.48 | L108994 | -
MNXR1376_i: ATP:cytidine 5'-phosphotransferase | H(+) + CMP + ADP <-> ATP + cytidine | intracellular | 2.7.1.-, 2.7.1.48, 2.7.1.76 | L108994 | -
MNXR59163_i: UTP:cytidine 5'-phosphotransferase | 2 H(+) + UDP + CMP <-> UTP (3-) + cytidine | intracellular | 2.7.1.48 | L108994 | -
MNXR59265_i: dATP:cytidine 5'-phosphotransferase | H(+) + CMP + dADP <-> dATP + cytidine | intracellular | 2.7.1.48 | L108994 | -
MNXR59318_i: dGTP:cytidine 5'-phosphotransferase | 2 H(+) + CMP + dGDP <-> cytidine + dGTP(3-) | intracellular | 2.7.1.48 | L108994 | -
MNXR59319_i: dTTP:cytidine 5'-phosphotransferase | 2 H(+) + dTDP + CMP <-> cytidine + dTTP(3-) | intracellular | 2.7.1.48 | L108994 | -
MNXR59359_i: dCTP:cytidine 5'-phosphotransferase | 2 H(+) + CMP + dCDP <-> cytidine + dCTP(3-) | intracellular | 2.7.1.48 | L108994 | -
MNXR59360_i: dUTP:cytidine 5'-phosphotransferase | 2 H(+) + CMP + dUDP <-> cytidine + dUTP(3-) | intracellular | 2.7.1.48 | L108994 | -
MNXR1374_i: Cytidine aminohydrolase | H(+) + H2O + cytidine <-> NH4(+) + uridine | intracellular | 3.5.4.5 | L62931 | -
MNXR1317_i: UTP:ammonia ligase (ADP-forming) | 2 H(+) + CTP(3-) + ADP + phosphate <-> UTP (3-) + NH4(+) + ATP | intracellular | 6.3.4.2 | L88252 | -
MNXR1461_i: dCMP aminohydrolase | H(+) + H2O + dCMP(2-) <-> NH4(+) + dUMP | intracellular | 3.5.4.12, 3.5.4.14 | L155044 | -
MNXR1816_i: dUTP nucleotidohydrolase | H2O + dUTP(3-) <-> H(+) + diphosphate(3-) + dUMP | intracellular | 3.6.1.19, 3.6.1.23 | L181168 or L42912 or L48154 or L58858 or L111484 | -
MNXR56041_i: ATP:dUMP phosphotransferase | dUDP + ADP <-> dUMP + ATP | intracellular | 2.7.4.14, 2.7.4.22, 2.7.4.25, 2.7.4.4, 2.7.4.9, 2.7.4.- | L3846 | -
MNXR1812_i: ATP:deoxyuridine 5'-phosphotransferase | H(+) + dUMP + ADP <-> ATP + 2'-deoxyuridine | intracellular | 2.7.1.21, 2.7.1.76 | L184871 | -
MNXR1478_i: Deoxycytidine aminohydrolase | H(+) + H2O + 2'-deoxycytidine <-> NH4(+) + 2'-deoxyuridine | intracellular | 3.5.4.14, 3.5.4.5 | L62931 | -
MNXR1813_i: deoxyuridine:orthophosphate 2-deoxy-D-ribosyltransferase | 2'-deoxyuridine + phosphate <-> uracil + 2-deoxy-alpha-D-ribose 1-phosphate(2-) | intracellular | 2.4.2.1, 2.4.2.2, 2.4.2.23, 2.4.2.4 | L156559 | -
MNXR4548_i: Uridine:phosphate alpha-D-ribosyltransferase | uridine + phosphate <-> uracil + alpha-D-ribose 1-phosphate(2-) | intracellular | 2.4.2.2, 2.4.2.3 | L54803 | -
MNXR4547_i: Cytidine:orthophosphate alpha-D-ribosyltransferase | cytidine + phosphate <-> alpha-D-ribose 1-phosphate(2-) + cytosine | intracellular | 2.4.2.2 | L64175 | -
MNXR57736_i: Cytidine ribohydrolase | H2O + cytidine <-> beta-D-ribose + cytosine | intracellular | 3.2.2.1, 3.2.2.3, 3.2.2.8 | L64175 | -
MNXR5095_i: 5,10-Methylenetetrahydrofolate:dUMP C-methyltransferase | (6R)-5,10-methylenetetrahydrofolate + dUMP <-> dTMP + dihydrofolate(2-) | intracellular | 2.1.1.45 | L182559 | -
MNXR55303_i: ATP:dTMP phosphotransferase | dTDP + ADP <-> dTMP + ATP | intracellular | 2.7.4.12, 2.7.4.9 | L3846 | -
MNXR5091_i: ATP:thymidine 5'-phosphotransferase | H(+) + dTMP + ADP <-> ATP + thymidine | intracellular | 2.7.1.21 | L184871 | -
MNXR59158_i: UTP:RNA uridylyltransferase | diphosphate(3-) + A 3'-phosphopolynucleotide <-> UTP (3-) + A 3'-phosphopolynucleotide | intracellular | 2.7.7.48, 2.7.7.52, 2.7.7.6 | L0136 or L0137 or L0138 or L0141 or L149295 | -
MNXR59153_i: polyribonucleotide:phosphate uridylyltransferase | UDP + A 3'-phosphopolynucleotide <-> A 3'-phosphopolynucleotide + phosphate | intracellular | 2.7.7.8 | L0325 | -
MNXR59157_i: CTP:RNA cytidylyltransferase (DNA-directed) | A 3'-phosphopolynucleotide + CTP(3-) <-> diphosphate(3-) + A 3'-phosphopolynucleotide | intracellular | 2.7.7.48, 2.7.7.6 | L0136 or L0137 or L0138 or L0141 or L149295 | -
MNXR59155_i: polyribonucleotide:phosphate cytidylyltransferase | CDP + A 3'-phosphopolynucleotide <-> A 3'-phosphopolynucleotide + phosphate | intracellular | 2.7.7.8 | L0325 | -
MNXR14584_i: Deoxycytidine triphosphate:DNA deoxynucleotidyltransferase (DNA-directed) | diphosphate(3-) + DNA <-> dCTP(3-) + DNA | intracellular | 2.7.7.7 | L0270 or L0275 or L0278 or L0279 or L0280 or L0307 or L102491 or L9094 | -
MNXR59354_i: dCTP:uridine 5'-phosphotransferase | 2 H(+) + dCDP + UMP(2-) <-> uridine + dCTP(3-) | intracellular | 2.7.1.48 | L108994 | -
MNXR4649_i: 2'-Deoxyuridine 5'-triphosphate:oxydized-thioredoxin 2'-oxidoreductase | thioredoxin + CTP(3-) <-> thioredoxin disulfide + H2O + dCTP(3-) | intracellular | 1.17.4.2 | L70400 | -
MNXR55892_i: 2'-Deoxyuridine 5'-diphosphate:oxidized-thioredoxin 2'-oxidoreductase | thioredoxin + UDP <-> thioredoxin disulfide + H2O + dUDP | intracellular | 1.17.4.1 | L0294 or L0295 | -
MNXR59355_i: dUTP:uridine 5'-phosphotransferase | 2 H(+) + dUDP + UMP(2-) <-> uridine + dUTP(3-) | intracellular | 2.7.1.48 | L108994 | -
MNXR4651_i: 2'-Deoxyuridine 5'-triphosphate:oxydized-thioredoxin 2'-oxidoreductase | thioredoxin disulfide + H2O + dUTP(3-) <-> UTP (3-) + thioredoxin | intracellular | 1.17.4.2 | L70400 | -
MNXR5117_i: NADPH:oxidized-thioredoxin oxidoreductase | H(+) + thioredoxin disulfide + NADPH <-> thioredoxin + NADP(+) | intracellular | 1.6.4.5, 1.8.1.9 | L00196 or L0196 | -
MNXR55890_i: 2'-Deoxycytidine diphosphate:oxidized-thioredoxin 2'-oxidoreductase | thioredoxin + CDP <-> thioredoxin disulfide + H2O + dCDP | intracellular | 1.17.4.1 | L0294 or L0295 | -
MNXR55188_i: ATP:dCMP phosphotransferase | dCDP + ADP <-> dCMP(2-) + ATP | intracellular | 2.7.4.14, 2.7.4.25, 2.7.4.- | L143791 | -
MNXR55753_i: dCDP nucleotidohydrolase | H2O + dCDP <-> H(+) + dCMP(2-) + phosphate | intracellular | 3.6.1.12, 3.6.1.15, 3.6.1.19, 3.6.1.6, 3.6.1.9 | L143791 | -
MNXR32700_i: UTP:L-glutamine amido-ligase (ADP-forming) | 2 H(+) + CTP(3-) + ADP + L-glutamate + phosphate <-> UTP (3-) + H2O + ATP + L-glutamine zwitterion | intracellular | 6.3.4.2 | L88252 | -
MNXR33037_i: hydrogen-carbonate:L-glutamine amido-ligase (ADP-forming, carbamate-phosphorylating) | H2O + 2 ATP + L-glutamine zwitterion + bicarbonate <-> 2 H(+) + carbamoyl phosphate(2-) + 2 ADP + L-glutamate + phosphate | intracellular | 6.3.5.5 | L198033 or L43866 | -
MNXR856_i: carbamoyl-phosphate:L-aspartate carbamoyltransferase | H(+) + N-carbamoyl-L-aspartate(2-) + phosphate <-> carbamoyl phosphate(2-) + L-aspartate(1-) | intracellular | 2.1.3.2 | L45002 | -
MNXR3903_i: Uridine triphosphate pyrophosphohydrolase | H(+) + diphosphate(3-) + UMP(2-) <-> UTP (3-) + H2O | intracellular | 3.1.3.31, 3.1.4.1, 3.6.1.19, 3.6.1.23, 3.6.1.8, 3.6.1.9 | L111484 | -
MNXR59266_i: dATP:uridine 5'-phosphotransferase | H(+) + dADP + UMP(2-) <-> dATP + uridine | intracellular | 2.7.1.48 | L108994 | -
MNXR59295_i: dGTP:uridine 5'-phosphotransferase | 2 H(+) + dGDP + UMP(2-) <-> uridine + dGTP(3-) | intracellular | 2.7.1.48 | L108994 | -
MNXR59320_i: dTTP:uridine 5'-phosphotransferase | 2 H(+) + dTDP + UMP(2-) <-> uridine + dTTP(3-) | intracellular | 2.7.1.48 | L108994 | -
MNXR14585_i: deoxythymidine triphosphate:DNA deoxynucleotidyltransferase (DNA-directed) | diphosphate(3-) + DNA <-> dTTP(3-) + DNA | intracellular | 2.7.7.7 | L0270 or L0275 or L0278 or L0279 or L0280 or L0307 or L102491 or L9094 | -
MNXR9364_i: (S)-dihydroorotate:fumarate oxidoreductase | orotate + succinate(2-) <-> (S)-dihydroorotate + fumarate(2-) | intracellular | 1.3.98.1 | L182555 or L192589 | -
MNXR1576_i: (S)-dihydroorotate amidohydrolase | H2O + (S)-dihydroorotate <-> H(+) + N-carbamoyl-L-aspartate(2-) | intracellular | 3.5.2.3 | L81189 | -
MNXR59294_i: (S)-dihydroorotate:quinone oxidoreductase | orotate + a quinol <-> a quinone + (S)-dihydroorotate | intracellular | 1.3.5.2 | L182555 or L192589 | -
MNXR5700_i: (S)-dihydroorotate:NAD+ oxidoreductase | H(+) + NADH(2-) + orotate <-> (S)-dihydroorotate + NAD(+) | intracellular | 1.3.1.14, 1.3.3.2, 1.3.99.11 | L182555 or L192589 | -
MNXR55182_i: ATP:CMP phosphotransferase | CDP + ADP <-> ATP + CMP | intracellular | 2.7.4.14, 2.7.4.25, 2.7.4.3 | L143791 | -